A KEGG organism pathway
Organism: Yersinia entomophaga (Prokaryotes > Bacteria > Enterobacteria > Yersinia) (part 9 of 9)
The steps and any description are KEGG's general ones. This genome's genes are matched to them by orthology.

[Further reactions]
Acyl-[acyl-carrier protein] <=> trans-2,3-Dehydroacyl-[acyl-carrier protein]. Acyl-[acyl-carrier protein] + NADP+ <=> trans-2,3-Dehydroacyl-[acyl-carrier protein] + NADPH + H+ (R01404, EC 1.3.1.10). Catalysed by enoyl-[acyl-carrier protein] reductase I: PL78_05730.
5-Methylcytosine <=> Thymine. 5-Methylcytosine + H2O <=> Thymine + Ammonia (R01411, EC 3.5.4.1). Catalysed by cytosine/creatinine deaminase: PL78_11555.
Cob(I)alamin <=> Cobamide coenzyme. ATP + Cob(I)alamin <=> Triphosphate + Cobamide coenzyme (R01492, EC 2.5.1.17). Catalysed by cob(I)alamin adenosyltransferase: PL78_04975.
Deoxycytidine <=> dCMP. dCMP + H2O <=> Deoxycytidine + Orthophosphate (R01664, EC 3.1.3.5, 3.1.3.89, 3.1.3.-). Catalysed by 5'-nucleotidase: PL78_01255; 5'/3'-nucleotidase: surE; 5'-nucleotidase: PL78_03315; 5'-deoxynucleotidase: PL78_16640; pyrimidine 5'-nucleotidase: PL78_05350; 5'-nucleotidase / UDP-sugar diphosphatase: ushA.
Pyridoxal <=> Pyridoxamine. Pyridoxamine + H2O + Oxygen <=> Pyridoxal + Ammonia + Hydrogen peroxide (R01710, EC 1.4.3.5). Catalysed by pyridoxamine 5'-phosphate oxidase: PL78_05800.
Pyridoxal <=> Pyridoxine. Pyridoxine + Oxygen <=> Pyridoxal + Hydrogen peroxide (R01711, EC 1.4.3.5). Catalysed by pyridoxamine 5'-phosphate oxidase: PL78_05800.
(R)-S-Lactoylglutathione <=> (R)-Lactate. (R)-S-Lactoylglutathione + H2O <=> Glutathione + (R)-Lactate (R01736, EC 3.1.2.6). Catalysed by hydroxyacylglutathione hydrolase: PL78_02715, PL78_06735.
2-Keto-D-gluconic acid <=> D-Gluconic acid. D-Gluconic acid + NADP+ <=> 2-Keto-D-gluconic acid + NADPH + H+ (R01739, EC 1.1.1.215). Catalysed by glyoxylate/hydroxypyruvate/2-ketogluconate reductase: PL78_12355.
O-Acetyl-L-homoserine <=> L-Homoserine. Acetyl-CoA + L-Homoserine <=> CoA + O-Acetyl-L-homoserine (R01776, EC 2.3.1.31). Catalysed by homoserine O-succinyltransferase/O-acetyltransferase: PL78_11090.
O-Acetyl-L-homoserine <=> L-Homocysteine. O-Acetyl-L-homoserine + Thiosulfate + Thioredoxin + H+ <=> L-Homocysteine + Sulfite + Thioredoxin disulfide + Acetate (R02026). Catalysed by cystathionine gamma-synthase: PL78_07790.
Mannitol <=> D-Mannitol 1-phosphate. D-Mannitol 1-phosphate + H2O <=> Mannitol + Orthophosphate (R02167, EC 3.1.3.22). Catalysed by mannitol-1-/sugar-/sorbitol-6-phosphatase: PL78_16625; mannitol-1-/sugar-/sorbitol-6-/2-deoxyglucose-6-phosphatase: PL78_18985.
D-Mannitol 1-phosphate <=> D-Fructose 6-phosphate. D-Mannitol 1-phosphate + NAD+ <=> D-Fructose 6-phosphate + NADH + H+ (R00758, EC 1.1.1.17). Catalysed by mannitol-1-phosphate 5-dehydrogenase: PL78_12270.
(S)-Lactaldehyde <=> Methylglyoxal. (S)-Lactaldehyde + NAD+ <=> Methylglyoxal + NADH + H+ (R10715, EC 1.1.1.6). Catalysed by glycerol dehydrogenase: gldA.
Arachidonate <=> Phosphatidylcholine. Phosphatidylcholine + H2O <=> 1-Acyl-sn-glycero-3-phosphocholine + Arachidonate (R01317, EC 3.1.1.4). Catalysed by phospholipase A1/A2: PL78_07375.
Nicotinamide-beta-riboside <=> Nicotinamide. Nicotinamide-beta-riboside + Orthophosphate <=> Nicotinamide + alpha-D-Ribose 1-phosphate (R02294, EC 2.4.2.1). Catalysed by purine-nucleoside phosphorylase: deoD.
Nicotinamide-beta-riboside <=> Nicotinamide D-ribonucleotide. Nicotinamide D-ribonucleotide + H2O <=> Nicotinamide-beta-riboside + Orthophosphate (R02323, EC 3.1.3.5). Catalysed by 5'-nucleotidase: PL78_01255; 5'/3'-nucleotidase: surE; 5'-nucleotidase / UDP-sugar diphosphatase: ushA.
Nicotinamide D-ribonucleotide <=> NAD+. NAD+ + H2O <=> AMP + Nicotinamide D-ribonucleotide (R00103, EC 3.6.1.22, 3.6.1.9). Catalysed by NAD+ diphosphatase: nudC; nucleoside triphosphate diphosphatase: mazG.
Nicotinamide D-ribonucleotide <=> NAD+. ATP + Nicotinamide D-ribonucleotide <=> Diphosphate + NAD+ (R00137, EC 2.7.7.1, 2.7.7.18). Catalysed by nicotinate-nucleotide adenylyltransferase: PL78_01135; HTH-type transcriptional regulator, transcriptional repressor of NAD biosynthesis genes: PL78_13595.
Nicotinamide D-ribonucleotide <=> Nicotinate D-ribonucleotide. Nicotinamide D-ribonucleotide + H2O <=> Nicotinate D-ribonucleotide + Ammonia (R02322, EC 3.5.1.42). Catalysed by nicotinamide-nucleotide amidase: PL78_14640.
Nicotinamide-beta-riboside <=> Nicotinamide D-ribonucleotide. ATP + Nicotinamide-beta-riboside <=> ADP + Nicotinamide D-ribonucleotide (R02324, EC 2.7.1.22). Catalysed by HTH-type transcriptional regulator, transcriptional repressor of NAD biosynthesis genes: PL78_13595.
Deoxycytidine <=> Deoxyuridine. Deoxycytidine + H2O <=> Deoxyuridine + Ammonia (R02485, EC 3.5.4.5). Catalysed by cytidine deaminase: PL78_02145.
Deoxyuridine <=> dUMP. ATP + Deoxyuridine <=> ADP + dUMP (R02099, EC 2.7.1.21). Catalysed by thymidine kinase: PL78_04805.
Deoxyuridine <=> dUMP. dUMP + H2O <=> Deoxyuridine + Orthophosphate (R02102, EC 3.1.3.5, 3.1.3.89, 3.1.3.-). Catalysed by 5'-nucleotidase: PL78_01255; 5'/3'-nucleotidase: surE; 5'-nucleotidase: PL78_03315; 5'-deoxynucleotidase: PL78_16640; pyrimidine 5'-nucleotidase: PL78_05350; 5'-nucleotidase / UDP-sugar diphosphatase: ushA.
Deoxyuridine <=> Uracil. Deoxyuridine + Orthophosphate <=> Uracil + 2-Deoxy-D-ribose 1-phosphate (R02484, EC 2.4.2.3, 2.4.2.4, 2.4.2.1). Catalysed by uridine phosphorylase: PL78_07100; thymidine phosphorylase: PL78_13565; purine-nucleoside phosphorylase: deoD.
(R)-Lactaldehyde <=> Methylglyoxal. (R)-Lactaldehyde + NAD+ <=> Methylglyoxal + NADH + H+ (R02527, EC 1.1.1.79). Catalysed by glyoxylate/hydroxypyruvate reductase: ghrA.
(R)-S-Lactoylglutathione <=> Methylglyoxal. (R)-S-Lactoylglutathione <=> Glutathione + Methylglyoxal (R02530, EC 4.4.1.5). Catalysed by lactoylglutathione lyase: PL78_05885.
Mannitol <=> D-Mannitol 1-phosphate. Protein N(pi)-phospho-L-histidine + Mannitol <=> Protein histidine + D-Mannitol 1-phosphate (R02704, EC 2.7.1.197). Catalysed by mannitol PTS system EIICBA or EIICB component: PL78_12275.
beta-D-Fructose 6-phosphate <=> alpha-D-Glucose 6-phosphate. alpha-D-Glucose 6-phosphate <=> beta-D-Fructose 6-phosphate (R02740, EC 5.3.1.9). Catalysed by glucose-6-phosphate isomerase: pgi.
2-Deoxy-D-ribose 1-phosphate <=> 2-Deoxy-D-ribose 5-phosphate (R02749, EC 5.4.2.7). Catalysed by phosphopentomutase: PL78_13570, PL78_15385.
2-Deoxy-D-ribose 5-phosphate <=> D-Glyceraldehyde 3-phosphate. 2-Deoxy-D-ribose 5-phosphate <=> D-Glyceraldehyde 3-phosphate + Acetaldehyde (R01066, EC 4.1.2.4). Catalysed by deoxyribose-phosphate aldolase: PL78_02345, PL78_13560.
2-Deoxy-D-ribose 5-phosphate <=> Deoxyribose. 2-Deoxy-D-ribose 5-phosphate + ADP <=> Deoxyribose + ATP (R02750, EC 2.7.1.15). Catalysed by ribokinase: PL78_12670.
3-Oxoacyl-[acyl-carrier protein] <=> (3R)-3-Hydroxyacyl-[acyl-carrier protein]. (3R)-3-Hydroxyacyl-[acyl-carrier protein] + NADP+ <=> 3-Oxoacyl-[acyl-carrier protein] + NADPH + H+ (R02767, EC 1.1.1.100). Catalysed by 3-oxoacyl-[acyl-carrier protein] reductase: fabG.
(3R)-3-Hydroxyacyl-[acyl-carrier protein] <=> trans-2,3-Dehydroacyl-[acyl-carrier protein]. (3R)-3-Hydroxyacyl-[acyl-carrier protein] <=> trans-2,3-Dehydroacyl-[acyl-carrier protein] + H2O (R10208, EC 4.2.1.59). Catalysed by 3-hydroxyacyl-[acyl-carrier protein] dehydratase / trans-2-decenoyl-[acyl-carrier protein] isomerase: PL78_02810; 3-hydroxyacyl-[acyl-carrier-protein] dehydratase: PL78_08595.
UDP-N-acetylmuramoyl-L-alanine <=> UDP-N-acetylmuramoyl-L-alanyl-D-glutamate. ATP + UDP-N-acetylmuramoyl-L-alanine + D-Glutamate <=> ADP + Orthophosphate + UDP-N-acetylmuramoyl-L-alanyl-D-glutamate (R02783, EC 6.3.2.9). Catalysed by UDP-N-acetylmuramoylalanine--D-glutamate ligase: murD (PL78_13980).
UDP-N-acetylmuramoyl-L-alanyl-gamma-D-glutamyl-L-lysine <=> UDPMurNAc(oyl-L-Ala-D-gamma-Glu-L-Lys-D-Ala-D-Ala). ATP + UDP-N-acetylmuramoyl-L-alanyl-gamma-D-glutamyl-L-lysine + D-Alanyl-D-alanine <=> ADP + Orthophosphate + UDPMurNAc(oyl-L-Ala-D-gamma-Glu-L-Lys-D-Ala-D-Ala) (R04573, EC 6.3.2.10). Catalysed by UDP-N-acetylmuramoyl-tripeptide--D-alanyl-D-alanine ligase: murF.
UDPMurNAc(oyl-L-Ala-D-gamma-Glu-L-Lys-D-Ala-D-Ala) <=> MurAc(oyl-L-Ala-D-gamma-Glu-L-Lys-D-Ala-D-Ala)-diphospho-undecaprenol. UDPMurNAc(oyl-L-Ala-D-gamma-Glu-L-Lys-D-Ala-D-Ala) + di-trans,poly-cis-Undecaprenyl phosphate <=> UMP + MurAc(oyl-L-Ala-D-gamma-Glu-L-Lys-D-Ala-D-Ala)-diphospho-undecaprenol (R05629, EC 2.7.8.13). Catalysed by phospho-N-acetylmuramoyl-pentapeptide-transferase: mraY.
MurAc(oyl-L-Ala-D-gamma-Glu-L-Lys-D-Ala-D-Ala)-diphospho-undecaprenol <=> Undecaprenyl-diphospho-N-acetylmuramoyl-(N-acetylglucosamine)-L-alanyl-gamma-D-glutamyl-L-lysyl-D-alanyl-D-alanine. MurAc(oyl-L-Ala-D-gamma-Glu-L-Lys-D-Ala-D-Ala)-diphospho-undecaprenol + UDP-N-acetyl-alpha-D-glucosamine <=> Undecaprenyl-diphospho-N-acetylmuramoyl-(N-acetylglucosamine)-L-alanyl-gamma-D-glutamyl-L-lysyl-D-alanyl-D-alanine + UDP (R05662, EC 2.4.1.227). Catalysed by UDP-N-acetylglucosamine--N-acetylmuramyl-(pentapeptide) pyrophosphoryl-undecaprenol N-acetylglucosamine transferase: murG.
XTP <=> Xanthosine 5'-phosphate. XTP + H2O <=> Xanthosine 5'-phosphate + Diphosphate (R02720, EC 3.6.1.66). Catalysed by XTP/dITP diphosphohydrolase: PL78_09475.
Pantetheine <=> Pantetheine 4'-phosphate. ATP + Pantetheine <=> ADP + Pantetheine 4'-phosphate (R02971, EC 2.7.1.33). Catalysed by type I pantothenate kinase: PL78_06950.
UDP-N-acetylmuramoyl-L-alanine <=> UDP-N-acetylmuramate. ATP + UDP-N-acetylmuramate + L-Alanine <=> ADP + Orthophosphate + UDP-N-acetylmuramoyl-L-alanine (R03193, EC 6.3.2.8). Catalysed by UDP-N-acetylmuramate--alanine ligase: PL78_13995.
O-Acetyl-L-homoserine <=> L-Cystathionine. O-Acetyl-L-homoserine + L-Cysteine <=> L-Cystathionine + Acetate (R03217, EC 2.5.1.48). Catalysed by cystathionine gamma-synthase: PL78_07790.
2',3'-Cyclic AMP <=> 3'-AMP. 2',3'-Cyclic AMP + H2O <=> 3'-AMP (R03537, EC 3.1.4.16). Catalysed by 2',3'-cyclic-nucleotide 2'-phosphodiesterase / 3'-nucleotidase: PL78_01475, cpdB (PL78_12905).
3'-AMP <=> Adenosine. 3'-AMP + H2O <=> Adenosine + Orthophosphate (R01562, EC 3.1.3.6). Catalysed by 2',3'-cyclic-nucleotide 2'-phosphodiesterase / 3'-nucleotidase: PL78_01475, cpdB; 5'/3'-nucleotidase: surE.
2',3'-Cyclic UMP <=> 3'-UMP. 2',3'-Cyclic UMP + H2O <=> 3'-UMP (R03538, EC 3.1.4.16). Catalysed by 2',3'-cyclic-nucleotide 2'-phosphodiesterase / 3'-nucleotidase: PL78_01475, cpdB.
3'-UMP <=> Uridine. 3'-UMP + H2O <=> Uridine + Orthophosphate (R01877, EC 3.1.3.6). Catalysed by 2',3'-cyclic-nucleotide 2'-phosphodiesterase / 3'-nucleotidase: PL78_01475, cpdB; 5'/3'-nucleotidase: surE.
Carbamate <=> Carbamoyl phosphate. ATP + Carbamate <=> ADP + Carbamoyl phosphate (R01395, EC 6.3.5.5). Catalysed by carbamoyl-phosphate synthase large subunit: carB; carbamoyl-phosphate synthase small subunit: PL78_13775.
L-Selenocysteine <=> L-Alanine + Hydrogen selenide. L-Selenocysteine + Reduced acceptor <=> Hydrogen selenide + L-Alanine + Acceptor (R03599, EC 4.4.1.16). Catalysed by cysteine desulfurase / selenocysteine lyase: PL78_05980.
Hydrogen selenide <=> Selenophosphoric acid. ATP + Hydrogen selenide + H2O <=> AMP + Selenophosphoric acid + Orthophosphate (R03595, EC 2.7.9.3). Catalysed by selenide, water dikinase: PL78_04735.
Selenophosphoric acid <=> L-Selenocysteinyl-tRNA(Sec). L-Seryl-tRNA(Sec) + Selenophosphoric acid <=> L-Selenocysteinyl-tRNA(Sec) + Orthophosphate (R08219, EC 2.9.1.1). Catalysed by L-seryl-tRNA(Ser) seleniumtransferase: PL78_10605, PL78_12200.
Linoleate <=> Phosphatidylcholine. Phosphatidylcholine + H2O <=> 1-Acyl-sn-glycero-3-phosphocholine + Linoleate (R07064, EC 3.1.1.4). Catalysed by phospholipase A1/A2: PL78_07375.
Glutaminyl-tRNA <=> L-Glutamine. ATP + L-Glutamine + tRNA(Gln) <=> AMP + Diphosphate + Glutaminyl-tRNA (R03652, EC 6.1.1.18). Catalysed by glutaminyl-tRNA synthetase: PL78_01280.
Phylloquinone <=> Phylloquinol. Phylloquinone + NADH + H+ <=> Phylloquinol + NAD+ (R03816, EC 1.6.5.2). Catalysed by NAD(P)H dehydrogenase (quinone): PL78_17860.
2',3'-Cyclic CMP <=> 3'-CMP. 2',3'-Cyclic CMP + H2O <=> 3'-CMP (R03929, EC 3.1.4.16). Catalysed by 2',3'-cyclic-nucleotide 2'-phosphodiesterase / 3'-nucleotidase: PL78_01475, cpdB.
3'-CMP <=> Cytidine. 3'-CMP + H2O <=> Cytidine + Orthophosphate (R02370, EC 3.1.3.6). Catalysed by 2',3'-cyclic-nucleotide 2'-phosphodiesterase / 3'-nucleotidase: PL78_01475, cpdB; 5'/3'-nucleotidase: surE.
3-Hydroxyisovaleryl-CoA <=> 3-Methylcrotonyl-CoA. 3-Hydroxyisovaleryl-CoA <=> 3-Methylcrotonyl-CoA + H2O (R04137, EC 4.2.1.17). Catalysed by 3-hydroxyacyl-CoA dehydrogenase / enoyl-CoA hydratase / 3-hydroxybutyryl-CoA epimerase: fadJ; 3-hydroxyacyl-CoA dehydrogenase / enoyl-CoA hydratase / 3-hydroxybutyryl-CoA epimerase / enoyl-CoA isomerase: fadB.
Globoside <=> alpha-D-Galactosyl-(1->4)-beta-D-galactosyl-(1->4)-beta-D-glucosyl-(1<->1)-ceramide. alpha-D-Galactosyl-(1->4)-beta-D-galactosyl-(1->4)-beta-D-glucosyl-(1<->1)-ceramide + N-Acetyl-D-galactosamine <=> Globoside + H2O (R04184, EC 3.2.1.52). Catalysed by hexosaminidase: PL78_01295.
alpha-D-Galactosyl-(1->4)-beta-D-galactosyl-(1->4)-beta-D-glucosyl-(1<->1)-ceramide <=> Lactosylceramide. alpha-D-Galactosyl-(1->4)-beta-D-galactosyl-(1->4)-beta-D-glucosyl-(1<->1)-ceramide + H2O <=> D-Galactose + Lactosylceramide (R03618, EC 3.2.1.22). Catalysed by alpha-galactosidase: PL78_17270.
(2S,3S)-3-Hydroxy-2-methylbutanoyl-CoA <=> 2-Methylacetoacetyl-CoA. (2S,3S)-3-Hydroxy-2-methylbutanoyl-CoA + NAD+ <=> 2-Methylacetoacetyl-CoA + NADH + H+ (R04203, EC 1.1.1.35). Catalysed by 3-hydroxyacyl-CoA dehydrogenase / enoyl-CoA hydratase / 3-hydroxybutyryl-CoA epimerase: fadJ; 3-hydroxyacyl-CoA dehydrogenase / enoyl-CoA hydratase / 3-hydroxybutyryl-CoA epimerase / enoyl-CoA isomerase: fadB.
(2S,3S)-3-Hydroxy-2-methylbutanoyl-CoA <=> 2-Methylbut-2-enoyl-CoA. (2S,3S)-3-Hydroxy-2-methylbutanoyl-CoA <=> 2-Methylbut-2-enoyl-CoA + H2O (R04204, EC 4.2.1.17). Catalysed by 3-hydroxyacyl-CoA dehydrogenase / enoyl-CoA hydratase / 3-hydroxybutyryl-CoA epimerase: fadJ; 3-hydroxyacyl-CoA dehydrogenase / enoyl-CoA hydratase / 3-hydroxybutyryl-CoA epimerase / enoyl-CoA isomerase: fadB.
4-Hydroxyphenylethanol <=> 4-Hydroxyphenylacetaldehyde. 4-Hydroxyphenylethanol + NAD+ <=> 4-Hydroxyphenylacetaldehyde + NADH + H+ (R04304, EC 1.1.1.90). Catalysed by aryl-alcohol dehydrogenase: PL78_18480.
N-Acetyl-D-galactosaminyl-(N-acetylneuraminyl)-D-galactosyl-D-glucosylceramide <=> GM3. N-Acetyl-D-galactosaminyl-(N-acetylneuraminyl)-D-galactosyl-D-glucosylceramide + H2O <=> GM3 + N-Acetyl-D-galactosamine (R04586, EC 3.2.1.52). Catalysed by hexosaminidase: PL78_01295.
5-Hydroxykynurenamine <=> 5-Hydroxykynurenine. 5-Hydroxykynurenamine + CO2 <=> 5-Hydroxykynurenine (R04909, EC 4.1.1.28). Catalysed by aromatic-L-amino-acid/L-tryptophan decarboxylase: PL78_05340.
Se-Methyl-L-selenocysteine <=> Methaneselenol. Se-Methyl-L-selenocysteine + H2O <=> Pyruvate + Ammonia + Methaneselenol (R09366, EC 4.4.1.1). Catalysed by cystathionine gamma-lyase: PL78_02315.
L-Selenocysteine <=> L-Selenocystathionine. O-Phosphorylhomoserine + L-Selenocysteine <=> L-Selenocystathionine + Orthophosphate (R04944, EC 2.5.1.48). Catalysed by cystathionine gamma-synthase: PL78_07790.
L-Selenocystathionine <=> Selenohomocysteine. L-Selenocystathionine + H2O <=> Selenohomocysteine + Ammonia + Pyruvate (R04941, EC 4.4.1.13). Catalysed by cysteine-S-conjugate beta-lyase: PL78_09790, PL78_11915; cysteine-S-conjugate beta-lyase: PL78_05175.
Selenohomocysteine <=> L-Selenomethionine. Selenohomocysteine + 5-Methyltetrahydropteroyltri-L-glutamate <=> L-Selenomethionine + Tetrahydropteroyltri-L-glutamate (R09365, EC 2.1.1.13, 2.1.1.14). Catalysed by 5-methyltetrahydrofolate--homocysteine methyltransferase: metH; 5-methyltetrahydropteroyltriglutamate--homocysteine methyltransferase: PL78_07110.
L-Selenomethionine <=> Methaneselenol. L-Selenomethionine + H2O <=> Methaneselenol + Ammonia + 2-Oxobutanoate (R04770, EC 4.4.1.1). Catalysed by cystathionine gamma-lyase: PL78_02315.
L-Selenomethionine <=> Selenomethionyl-tRNA(Met). ATP + L-Selenomethionine + tRNA(Met) <=> AMP + Diphosphate + Selenomethionyl-tRNA(Met) (R04773, EC 6.1.1.10). Catalysed by methionyl-tRNA synthetase: metG (PL78_02180).
L-Selenocysteine <=> L-Selenocystathionine. O-Succinyl-L-homoserine + L-Selenocysteine <=> L-Selenocystathionine + Succinate (R04946, EC 2.5.1.48). Catalysed by cystathionine gamma-synthase: PL78_07790.
GA2 <=> Lactosylceramide. GA2 + H2O <=> Lactosylceramide + N-Acetyl-D-galactosamine (R03492, EC 3.2.1.52). Catalysed by hexosaminidase: PL78_01295.
2',3'-Cyclic GMP <=> Guanosine 3'-phosphate. 2',3'-Cyclic GMP + H2O <=> Guanosine 3'-phosphate (R05135, EC 3.1.4.16). Catalysed by 2',3'-cyclic-nucleotide 2'-phosphodiesterase / 3'-nucleotidase: PL78_01475, cpdB.
Guanosine 3'-phosphate <=> Guanosine. Guanosine 3'-phosphate + H2O <=> Guanosine + Orthophosphate (R02148, EC 3.1.3.6). Catalysed by 2',3'-cyclic-nucleotide 2'-phosphodiesterase / 3'-nucleotidase: PL78_01475, cpdB; 5'/3'-nucleotidase: surE.
trans-3-Chloroallyl aldehyde <=> trans-3-Chloro-2-propene-1-ol. trans-3-Chloro-2-propene-1-ol + NAD+ <=> trans-3-Chloroallyl aldehyde + NADH + H+ (R05233, EC 1.1.1.1). Catalysed by S-(hydroxymethyl)glutathione dehydrogenase / alcohol dehydrogenase: PL78_02080; acetaldehyde dehydrogenase / alcohol dehydrogenase: PL78_04810.
cis-3-Chloroallyl aldehyde <=> cis-3-Chloro-2-propene-1-ol. cis-3-Chloro-2-propene-1-ol + NAD+ <=> cis-3-Chloroallyl aldehyde + NADH + H+ (R05234, EC 1.1.1.1). Catalysed by S-(hydroxymethyl)glutathione dehydrogenase / alcohol dehydrogenase: PL78_02080; acetaldehyde dehydrogenase / alcohol dehydrogenase: PL78_04810.
cis-2-Chloro-4-carboxymethylenebut-2-en-1,4-olide <=> 2-Chloromaleylacetate. cis-2-Chloro-4-carboxymethylenebut-2-en-1,4-olide + H2O <=> 2-Chloromaleylacetate (R05511, EC 3.1.1.45). Catalysed by carboxymethylenebutenolidase: PL78_07105.
Reduced riboflavin <=> Riboflavin. Reduced riboflavin + NADP+ <=> Riboflavin + NADPH + H+ (R05707, EC 1.5.1.41). Catalysed by NAD(P)H-flavin reductase: fre.
L-Allothreonine <=> Glycine. L-Allothreonine <=> Glycine + Acetaldehyde (R06171, EC 4.1.2.48). Catalysed by threonine aldolase: PL78_02465.
1-(1-Alkenyl)-sn-glycero-3-phosphoethanolamine <=> O-1-Alk-1-enyl-2-acyl-sn-glycero-3-phosphoethanolamine. O-1-Alk-1-enyl-2-acyl-sn-glycero-3-phosphoethanolamine + H2O <=> 1-(1-Alkenyl)-sn-glycero-3-phosphoethanolamine + Carboxylate (R07379, EC 3.1.1.4). Catalysed by phospholipase A1/A2: PL78_07375.
(R)-Lipoate <=> Lipoyl-AMP. ATP + (R)-Lipoate <=> Diphosphate + Lipoyl-AMP (R07770, EC 6.3.1.20). Catalysed by lipoate---protein ligase: lplA.
4-Fluoromuconolactone <=> 2-Maleylacetate. 4-Fluoromuconolactone + H2O <=> 2-Maleylacetate + Hydrofluoric acid (R08121, EC 3.1.1.45). Catalysed by carboxymethylenebutenolidase: PL78_07105.
Reduced riboflavin <=> Riboflavin. Reduced riboflavin + NAD+ <=> Riboflavin + NADH + H+ (R09750, EC 1.5.1.41). Catalysed by NAD(P)H-flavin reductase: fre.
Biotin sulfoxide <=> Biotin. Biotin sulfoxide + NADPH + H+ <=> Biotin + NADP+ + H2O (R10127, EC 1.-.-.-). Catalysed by biotin/methionine sulfoxide reductase: PL78_08865.
Propane-1,2-diol <=> Hydroxyacetone. Propane-1,2-diol + NAD+ <=> Hydroxyacetone + NADH + H+ (R10717, EC 1.1.1.6). Catalysed by glycerol dehydrogenase: gldA.
L-Allothreonine <=> L-2-Amino-3-oxobutanoic acid. L-Allothreonine + NADP+ <=> L-2-Amino-3-oxobutanoic acid + NADPH + H+ (R10851, EC 1.1.1.381). Catalysed by 3-hydroxy acid dehydrogenase / malonic semialdehyde reductase: PL78_05265.
(S)-2-Aminobutanoate <=> 2-Oxobutanoate. (S)-2-Aminobutanoate + 2-Oxoglutarate <=> 2-Oxobutanoate + L-Glutamate (R10991, EC 2.6.1.42). Catalysed by branched-chain amino acid aminotransferase: PL78_07600.
(S)-2-Aminobutanoate <=> gamma-L-Glutamyl-L-2-aminobutyrate. ATP + L-Glutamate + (S)-2-Aminobutanoate <=> ADP + Orthophosphate + gamma-L-Glutamyl-L-2-aminobutyrate (R10993, EC 6.3.2.2). Catalysed by glutamate---cysteine ligase: PL78_14695.
gamma-L-Glutamyl-L-2-aminobutyrate <=> Ophthalmate. ATP + gamma-L-Glutamyl-L-2-aminobutyrate + Glycine <=> ADP + Orthophosphate + Ophthalmate (R10994, EC 6.3.2.3). Catalysed by glutathione synthase: PL78_09425.
(R)-Lipoate <=> Enzyme N6-(lipoyl)lysine. ATP + (R)-Lipoate + [Lipoyl-carrier protein]-L-lysine <=> Protein N6-(lipoyl)lysine + AMP + Diphosphate (R11143, EC 6.3.1.20). Catalysed by lipoate---protein ligase: lplA.
H. pylori KDO2-lipid IVA <=> Stearoyl-KDO2-lipid IVA. Octadecanoyl-[acyl-carrier protein] + H. pylori KDO2-lipid IVA <=> Stearoyl-KDO2-lipid IVA + Acyl-carrier protein (R12193, EC 2.3.1.-). Catalysed by Kdo2-lipid IVA lauroyltransferase/acyltransferase: PL78_02990.
Acyl-[acyl-carrier protein] <=> Acyl phosphate. Acyl-[acyl-carrier protein] + Orthophosphate <=> Acyl phosphate + Acyl-carrier protein (R12240, EC 2.3.1.274). Catalysed by phosphate acyltransferase: PL78_03095.
(R)-Lipoate <=> Lipoylprotein. ATP + (R)-Lipoate + Glycine cleavage system H <=> Lipoylprotein + AMP + Diphosphate (R12433, EC 6.3.1.20). Catalysed by lipoate---protein ligase: lplA.
Dihydrolipoate <=> Dihydrolipoyl-AMP. ATP + Dihydrolipoate <=> Dihydrolipoyl-AMP + Diphosphate (R12434). Catalysed by lipoate---protein ligase: lplA.
Acyl-[acyl-carrier protein] + Malonyl-[acyl-carrier protein] <=> 3-Oxoacyl-[acyl-carrier protein] + CO2 + Acyl-carrier protein (R02768, EC 2.3.1.179, 2.3.1.41). Catalysed by 3-oxoacyl-[acyl-carrier-protein] synthase I: PL78_16425, PL78_18330; 3-oxoacyl-[acyl-carrier-protein] synthase II: PL78_02800, PL78_03120, PL78_15055, PL78_18345.

[Other genes on the map]
PL78_01490: cytochrome bd biosynthesis protein [K00424; EC 7.1.1.7]
PL78_12590: ATP synthase F0F1 subunit A [K02108]
PL78_12580: ATP F0F1 synthase subunit B [K02109]
PL78_12585: ATP F0F1 synthase subunit C [K02110]
PL78_12570: ATP F0F1 synthase subunit alpha [K02111; EC 7.1.2.2, 7.2.2.1]
PL78_12560: ATP synthase F0F1 subunit beta [K02112; EC 7.1.2.2, 7.2.2.1]
PL78_12575: ATP F0F1 synthase subunit delta [K02113]
atpC (PL78_12555): ATP synthase F0F1 subunit epsilon [K02114]
PL78_12565: ATP F0F1 synthase subunit gamma [K02115]
PL78_00410: cytochrome o ubiquinol oxidase subunit III [K02299]
PL78_00405: hypothetical protein [K02300]
nagB (PL78_01270): glucosamine-6-phosphate deaminase [K02564; EC 3.5.99.6]
PL78_07980: ADP-heptose--LPS heptosyltransferase [K02841; EC 2.4.99.23]
PL78_07975: ADP-heptose--LPS heptosyltransferase [K02843; EC 2.4.99.24]
PL78_13395: lipopolysaccharide biosynthesis protein [K02849; EC 2.4.99.25]
PL78_17145: cytochrome C [K03532]
PL78_13960: cell division protein FtsI [K03587; EC 3.4.16.4]
PL78_18565: cell division protein FtsI [K03587; EC 3.4.16.4]
mtgA (PL78_10380): peptidoglycan transglycosylase [K03814; EC 2.4.99.28]
PL78_03185: NADH dehydrogenase [K03885; EC 1.6.5.9]
mrcB (PL78_14250): bifunctional glycosyl transferase/transpeptidase [K05365; EC 2.4.99.28, 3.4.16.4]
mrcA (PL78_11640): penicillin-binding protein 1A [K05366; EC 2.4.99.28, 3.4.16.4]
PL78_15500: penicillin-binding protein 1C [K05367; EC 2.4.99.28]
PL78_01120: penicillin-binding protein 2 [K05515; EC 3.4.16.4]
PL78_01105: D-alanyl-D-alanine carboxypeptidase [K07258; EC 3.4.16.4]
PL78_02325: D-alanyl-D-alanine carboxypeptidase [K07258; EC 3.4.16.4]
PL78_13040: D-alanyl-D-alanine carboxypeptidase [K07259; EC 3.4.16.4, 3.4.21.-]
PL78_13160: SCP-2 sterol transfer family protein [K24843]

This pathway is Metabolic pathways - Yersinia entomophaga.
KEGG pathway yeg01100

[Modules complete in this genome]
Valine/isoleucine biosynthesis, pyruvate => valine / 2-oxobutanoate => isoleucine (M00019)
Serine biosynthesis, glycerate-3P => serine (M00020)
Cysteine biosynthesis, serine => cysteine (M00021)
Shikimate pathway, phosphoenolpyruvate + erythrose-4P => chorismate (M00022)
Tryptophan biosynthesis, chorismate => tryptophan (M00023)
Phenylalanine biosynthesis, chorismate => phenylpyruvate => phenylalanine (M00024)
Tyrosine biosynthesis, chorismate => HPP => tyrosine (M00025)
Riboflavin biosynthesis, plants and bacteria, GTP => riboflavin/FMN/FAD (M00125)
Tetrahydrofolate biosynthesis, GTP => THF (M00126)
Fumarate reductase, prokaryotes (M00150)
Histidine biosynthesis, PRPP => histidine (M00026)
Ornithine biosynthesis, glutamate => ornithine (M00028)
Thiamine biosynthesis, prokaryotes, AIR (+ DXP/tyrosine) => TMP/TPP (M00127)
De novo purine biosynthesis, PRPP + glutamine => IMP (M00048)
Adenine ribonucleotide biosynthesis, IMP => ADP,ATP (M00049)
Guanine ribonucleotide biosynthesis, IMP => GDP,GTP (M00050)
De novo pyrimidine biosynthesis, glutamine (+ PRPP) => UMP (M00051)
Pyrimidine ribonucleotide biosynthesis, UMP => UDP/UTP,CDP/CTP (M00052)
Deoxyribonucleotide biosynthesis, ADP/GDP/CDP/UDP => dATP/dGTP/dCTP/dUTP (M00053)
Methionine salvage pathway (M00034)
beta-Oxidation, acyl-CoA synthesis (M00086)
Polyamine biosynthesis, arginine => agmatine => putrescine => spermidine (M00133)
KDO2-lipid A biosynthesis, Raetz pathway, LpxL-LpxM type (M00060)
Glucuronate degradation, glucuronate => pyruvate + glyceraldehyde-3P (M00061)
CMP-KDO biosynthesis, ribulose-5P => CMP-KDO (M00063)
ADP-LDmanHep biosynthesis, sedoheptulose-7P => ADP-LDmanHep (M00064)
C1-unit interconversion, prokaryotes (M00140)
Cytochrome bd ubiquinol oxidase (M00153)
Cysteine biosynthesis, homocysteine + serine => cysteine (M00338)
Histidine degradation, histidine => N-formiminoglutamate => glutamate (M00045)
NADH:quinone oxidoreductase, prokaryotes (M00144)
Succinate dehydrogenase, prokaryotes (M00149)
Citrate cycle, first carbon oxidation, oxaloacetate => 2-oxoglutarate (M00010)
Citrate cycle, second carbon oxidation, 2-oxoglutarate => oxaloacetate (M00011)
Glyoxylate cycle (M00012)
Glycolysis, core module involving three-carbon compounds (M00002)
Gluconeogenesis, oxaloacetate => fructose-6P (M00003)
Pentose phosphate pathway (Pentose phosphate cycle) (M00004)
PRPP biosynthesis, ribose-5P => PRPP (M00005)
Pentose phosphate pathway, oxidative phase, glucose-6P => ribulose-5P (M00006)
Glycolysis (Embden-Meyerhof pathway), glucose => pyruvate (M00001)
NAD biosynthesis, aspartate => quinolinate => NAD (M00115)
Menaquinone biosynthesis, chorismate (+ polyprenyl-PP) => menaquinol (M00116)
Ubiquinone biosynthesis, prokaryotes, chorismate (+ polyprenyl-PP) => ubiquinol (M00117)
Glutathione biosynthesis, glutamate => glutathione (M00118)
Pantothenate biosynthesis, valine/L-aspartate => pantothenate (M00119)
Pentose phosphate pathway, non-oxidative phase, fructose-6P => ribose-5P (M00007)
Entner-Doudoroff pathway, glucose-6P => glyceraldehyde-3P + pyruvate (M00008)
Citrate cycle (TCA cycle, Krebs cycle) (M00009)
Proline biosynthesis, glutamate => proline (M00015)
Lysine biosynthesis, succinyl-DAP pathway, aspartate => lysine (M00016)
Methionine biosynthesis, aspartate => homoserine => methionine (M00017)
Threonine biosynthesis, aspartate => homoserine => threonine (M00018)
Coenzyme A biosynthesis, pantothenate => CoA (M00120)
Heme biosynthesis, plants and bacteria, glutamate => heme (M00121)
Biotin biosynthesis, pimeloyl-ACP/CoA => biotin (M00123)
Pyridoxal phosphate biosynthesis, erythrose-4P => pyridoxal-P (M00124)
Assimilatory sulfate reduction, sulfate => H2S (M00176)
UDP-Glc biosynthesis, Glc => UDP-Glc (M00549)
Ascorbate degradation, ascorbate => D-xylulose-5P (M00550)
Glycine cleavage system (M00621)
Galactose degradation, Leloir pathway, galactose => alpha-D-glucose-1P (M00632)
Und-P-alpha-L-Ara4N biosynthesis, UDP-Glc => UDP-L-Ara4FN => Und-P-alpha-L-Ara4N (M00761)
Cytochrome o ubiquinol oxidase (M00417)
UDP-Gal biosynthesis, Gal => UDP-Gal (M00554)
Dissimilatory nitrate reduction, nitrate => ammonia (M00530)
Isoleucine biosynthesis, threonine => 2-oxobutanoate => isoleucine (M00570)
Pimeloyl-ACP biosynthesis, BioC-BioH pathway, malonyl-ACP => pimeloyl-ACP (M00572)
Galacturonate degradation, bacteria, galacturonate => pyruvate + glyceraldehyde-3P (M00631)
F-type ATPase, prokaryotes and chloroplasts (M00157)
Phosphate acetyltransferase-acetate kinase pathway, acetyl-CoA => acetate (M00579)
Leucine biosynthesis, 2-oxoisovalerate => 2-oxoisocaproate (M00432)
Fatty acid biosynthesis, initiation (M00082)
Fatty acid biosynthesis, elongation (M00083)
CAM (Crassulacean acid metabolism), dark (M00168)
Pyruvate oxidation, pyruvate => acetyl-CoA (M00307)
beta-Oxidation (M00087)
Phosphatidylethanolamine (PE) biosynthesis, PA => PS => PE (M00093)
Arginine biosynthesis, ornithine => arginine (M00844)
Siroheme biosynthesis, glutamyl-tRNA => siroheme (M00846)
Glycogen degradation, glycogen => glucose-6P (M00855)
Glycogen biosynthesis, glucose-1P => glycogen/starch (M00854)
Arginine succinyltransferase pathway, arginine => glutamate (M00879)
Lipoic acid biosynthesis, plants and bacteria, octanoyl-ACP => dihydrolipoyl-E2/H (M00881)
Molybdenum cofactor biosynthesis, GTP => molybdenum cofactor (M00880)
Pyrimidine deoxyribonucleotide biosynthesis, UDP => dTTP (M00938)
Proline degradation, proline => glutamate (M00970)
UDP-GlcNAc biosynthesis, prokaryotes, Fru-6P => UDP-GlcNAc (M00909)
Ubiquinone biosynthesis, O2-independent, prokaryotes, chorismate (+ polyprenyl-PP) => ubiquinol (M00989)
UDP-MurNAc biosynthesis, Fru-6P => UDP-MurNAc (M00995)
GDP-L-Fuc biosynthesis, GDP-Man => GDP-L-Fuc (M01016)
CDP-Tyv biosynthesis, Glc-1P => CDP-Par => CDP-Tyv (M01029)
PreQ1 biosynthesis, GTP => 7-Aminomethyl-7-deazaguanine (M00988)
UDP-ManNAcA biosynthesis, UDP-GlcNAc => UDP-ManNAcA (M01014)
dTDP-D-Fuc4NAc biosynthesis, Glc-1P => dTDP-D-Fuc4NAc (M01025)
GDP-Man biosynthesis, Fru-6P => GDP-Man (M01000)

[Related pathways]
Glycolysis / Gluconeogenesis; Citrate cycle (TCA cycle); Pentose phosphate pathway; Pentose and glucuronate interconversions; Fructose and mannose metabolism; Galactose metabolism; Ascorbate and aldarate metabolism; Fatty acid biosynthesis; Fatty acid degradation; Ubiquinone and other terpenoid-quinone biosynthesis; Oxidative phosphorylation; Arginine biosynthesis; Purine metabolism; Pyrimidine metabolism; Alanine, aspartate and glutamate metabolism; Glycine, serine and threonine metabolism; Monobactam biosynthesis; Cysteine and methionine metabolism; Valine, leucine and isoleucine degradation; Valine, leucine and isoleucine biosynthesis; Lysine biosynthesis; Lysine degradation; Arginine and proline metabolism; Carbapenem biosynthesis; Histidine metabolism; Tyrosine metabolism; Phenylalanine metabolism; Chlorocyclohexane and chlorobenzene degradation; Benzoate degradation; Fluorobenzoate degradation; Tryptophan metabolism; Phenylalanine, tyrosine and tryptophan biosynthesis; Novobiocin biosynthesis; beta-Alanine metabolism; Taurine and hypotaurine metabolism; Phosphonate and phosphinate metabolism; Selenocompound metabolism; Cyanoamino acid metabolism; D-Amino acid metabolism; Glutathione metabolism; Starch and sucrose metabolism; Other glycan degradation; Amino sugar and nucleotide sugar metabolism; Streptomycin biosynthesis; Polyketide sugar unit biosynthesis; Acarbose and validamycin biosynthesis; Lipopolysaccharide biosynthesis; O-Antigen nucleotide sugar biosynthesis; O-Antigen repeat unit biosynthesis; Exopolysaccharide biosynthesis; Peptidoglycan biosynthesis; Teichoic acid biosynthesis; Glycerolipid metabolism; Inositol phosphate metabolism; Glycerophospholipid metabolism; Ether lipid metabolism; alpha-Linolenic acid metabolism; Sphingolipid metabolism; Pyruvate metabolism; Xylene degradation; Toluene degradation; Chloroalkane and chloroalkene degradation; Naphthalene degradation; Aminobenzoate degradation; Glyoxylate and dicarboxylate metabolism; Nitrotoluene degradation; Propanoate metabolism; Butanoate metabolism; C5-Branched dibasic acid metabolism; One carbon pool by folate; Methane metabolism; Carbon fixation by Calvin cycle; Other carbon fixation pathways; Thiamine metabolism; Riboflavin metabolism; Vitamin B6 metabolism; Nicotinate and nicotinamide metabolism; Pantothenate and CoA biosynthesis; Biotin metabolism; Lipoic acid metabolism; Folate biosynthesis; Atrazine degradation; Porphyrin metabolism; Terpenoid backbone biosynthesis; Pinene, camphor and geraniol degradation; Nitrogen metabolism; Sulfur metabolism; Caprolactam degradation; Biosynthesis of various plant secondary metabolites; Biosynthesis of unsaturated fatty acids; Biosynthesis of siderophore group nonribosomal peptides; Biosynthesis of vancomycin group antibiotics
